One subsystem of Path2Models BMID000000140949, a genome-scale metabolic model of Anaerolinea thermophila (strain DSM 14523 / JCM 11388 / NBRC 100420 / UNI-1): 24 reactions and 34 genes.
The model assigns no subsystems; reactions are grouped by the KEGG pathway of their KEGG reaction, so a group may be only a fragment of its pathway. Arrows are two-way because the pipeline did not curate directions.

1. N6-(1,2-dicarboxyethyl)AMP AMP-lyase (fumarate-forming), EC 4.3.2.2
   AMP + fumarate(2-) ⇌ N(6)-(1,2-dicarboxylatoethyl)-AMP(4-)  (intracellular)
   Genes: ANT_15170 or MetaCyc_GH0F_1545_MONOMER

2. IMP:L-aspartate ligase (GDP-forming), EC 6.3.4.4
   H(+) + IMP(2-) + L-aspartate(1-) + GTP ⇌ 2 H(+) + GDP(2-) + N(6)-(1,2-dicarboxylatoethyl)-AMP(4-) + phosphate  (intracellular)
   Genes: ANT_28910 or MetaCyc_GH0F_2946_MONOMER

3. 2-(Nomega-L-arginino)succinate arginine-lyase (fumarate-forming), EC 4.3.2.1
   L-argininium(1+) + fumarate(2-) ⇌ (N(omega)-L-arginino)succinate(1-)  (intracellular)
   Genes: ANT_12430 or MetaCyc_GH0F_1266_MONOMER

4. L-Citrulline:L-aspartate ligase (AMP-forming), EC 6.3.4.5
   H(+) + diphosphate(3-) + AMP + (N(omega)-L-arginino)succinate(1-) ⇌ L-citrulline zwitterion + ATP + L-aspartate(1-)  (intracellular)
   Genes: ANT_12440 or MetaCyc_GH0F_1267_MONOMER

5. L-aspartate:L-glutamine amido-ligase (AMP-forming), EC 6.3.5.4
   H2O + ATP + L-glutamine zwitterion + L-aspartate(1-) ⇌ H(+) + diphosphate(3-) + AMP + L-asparagine zwitterion + L-glutamate  (intracellular)
   Genes: ANT_20040 or ANT_26200 or ANT_16260 or MetaCyc_GH0F_2044_MONOMER or MetaCyc_GH0F_2669_MONOMER

6. L-aspartate:ammonia ligase (AMP-forming), EC 6.3.1.1, 6.3.5.4
   H(+) + diphosphate(3-) + AMP + L-asparagine zwitterion ⇌ NH4(+) + ATP + L-aspartate(1-)  (intracellular)
   Genes: ANT_20040 or ANT_26200 or MetaCyc_GH0F_2044_MONOMER or MetaCyc_GH0F_2669_MONOMER

7. L-Asparagine amidohydrolase, EC 3.5.1.1, 3.5.1.38, 3.5.5.4
   NH4(+) + L-aspartate(1-) ⇌ L-asparagine zwitterion + H2O  (intracellular)
   Genes: ANT_20040 or ANT_26200 or MetaCyc_GH0F_319_MONOMER

8. carbamoyl-phosphate:L-aspartate carbamoyltransferase, EC 2.1.3.2
   H(+) + N-carbamoyl-L-aspartate(2-) + phosphate ⇌ carbamoyl phosphate(2-) + L-aspartate(1-)  (intracellular)
   Genes: MetaCyc_GH0F_1843_MONOMER

9. L-Aspartate:2-oxoglutarate aminotransferase, EC 2.6.1.1
   oxaloacetate + L-glutamate ⇌ 2-oxoglutarate + L-aspartate(1-)  (intracellular)
   Genes: MetaCyc_GH0F_320_MONOMER

10. L-Glutamate:NADP+ oxidoreductase (transaminating), EC 1.4.1.13
   H(+) + 2-oxoglutarate + L-glutamine zwitterion + NADPH ⇌ NADP(+) + 2 L-glutamate  (intracellular)
   Genes: ANT_16260 or ANT_06270 or ANT_20040 or ANT_26200 or MetaCyc_GH0F_1656_MONOMER

11. L-glutamate:NAD+ oxidoreductase (transaminating), EC 1.4.1.14
   H(+) + NADH(2-) + 2-oxoglutarate + L-glutamine zwitterion ⇌ NAD(+) + 2 L-glutamate  (intracellular)
   Genes: ANT_16260 or ANT_06270 or ANT_20040 or ANT_26200 or MetaCyc_GH0F_1656_MONOMER

12. L-glutamate:NAD+ oxidoreductase (deaminating), EC 1.4.1.2, 1.4.1.3, 1.4.1.4
   H2O + NAD(+) + L-glutamate ⇌ H(+) + NADH(2-) + NH4(+) + 2-oxoglutarate  (intracellular)
   Genes: ANT_06270 or ANT_16260

13. L-Glutamate:NADP+ oxidoreductase (deaminating), EC 1.4.1.13, 1.4.1.2, 1.4.1.3, 1.4.1.4
   H2O + NADP(+) + L-glutamate ⇌ H(+) + NH4(+) + 2-oxoglutarate + NADPH  (intracellular)
   Genes: ANT_06270 or ANT_16260 or MetaCyc_GH0F_641_MONOMER or MetaCyc_GH0F_1656_MONOMER

14. 4-aminobutanoate:2-oxoglutarate aminotransferase, EC 2.6.1.19
   4-oxobutanoate + L-glutamate ⇌ 4-aminobutanoate + 2-oxoglutarate  (intracellular)
   Genes: ANT_13290 or MetaCyc_GH0F_1354_MONOMER or MetaCyc_GH0F_1355_MONOMER

15. 4-aminobutyrate transaminase (pyruvate dependent), EC 2.6.1.-, 2.6.1.96
   4-oxobutanoate + L-alanine zwitterion ⇌ 4-aminobutanoate + pyruvate  (intracellular)
   Genes: ANT_13290

16. L-Glutamate:ammonia ligase (ADP-forming), EC 6.3.1.2
   H(+) + L-glutamine zwitterion + ADP + phosphate ⇌ NH4(+) + ATP + L-glutamate  (intracellular)
   Genes: ANT_13030 or MetaCyc_GH0F_1329_MONOMER

17. (S)-1-pyrroline-5-carboxylate:NAD+ oxidoreductase, EC 1.5.1.-, 1.5.1.12
   2 H2O + (S)-1-pyrroline-5-carboxylate + NAD(+) ⇌ H(+) + NADH(2-) + L-glutamate  (intracellular)
   Genes: ANT_02040 or MetaCyc_GH0F_211_MONOMER

18. (S)-1-pyrroline-5-carboxylate:NADP+ oxidoreductase, EC 1.5.1.12
   2 H2O + (S)-1-pyrroline-5-carboxylate + NADP(+) ⇌ H(+) + NADPH + L-glutamate  (intracellular)
   Genes: ANT_02040

19. L-glutamine:D-fructose-6-phosphate isomerase (deaminating), EC 2.6.1.16
   L-glutamine zwitterion + beta-D-fructofuranose 6-phosphate(2-) ⇌ 2-ammonio-2-deoxy-D-glucopyranose 6-phosphate(1-) + L-glutamate  (intracellular)
   Genes: ANT_04050 or ANT_08060 or ANT_09010 or ANT_16350 or ANT_12910 or MetaCyc_GH0F_1665_MONOMER

20. L-Glutamine amidohydrolase, EC 1.4.1.13, 1.4.7.1, 3.5.1.2, 3.5.1.38, 4.3.3.6, 6.3.5.4, 6.3.5.5
   H2O + L-glutamine zwitterion ⇌ NH4(+) + L-glutamate  (intracellular)
   Genes: ANT_13030 or MetaCyc_GH0F_167_MONOMER or MetaCyc_GH0F_1656_MONOMER or MetaCyc_GH0F_2044_MONOMER or MetaCyc_GH0F_2669_MONOMER

21. hydrogen-carbonate:L-glutamine amido-ligase (ADP-forming, carbamate-phosphorylating), EC 6.3.5.5
   H2O + 2 ATP + L-glutamine zwitterion + bicarbonate ⇌ 2 H(+) + carbamoyl phosphate(2-) + 2 ADP + L-glutamate + phosphate  (intracellular)
   Genes: MetaCyc_GH0F_1843_MONOMER

22. Carbon-dioxide:ammonia ligase (ADP-forming,carbamate-phosphorylating), EC 6.3.4.16
   3 H(+) + carbamoyl phosphate(2-) + 2 ADP + phosphate ⇌ CO(2) + NH4(+) + H2O + 2 ATP  (intracellular)
   Genes: ANT_01260

23. Succinate-semialdehyde:NAD+ oxidoreductase, EC 1.2.1.16, 1.2.1.24
   2 H(+) + NADH(2-) + succinate(2-) ⇌ 4-oxobutanoate + H2O + NAD(+)  (intracellular)
   Genes: MetaCyc_GH0F_211_MONOMER

24. Succinate-semialdehyde:NADP+ oxidoreductase, EC 1.2.1.16, 1.2.1.79
   2 H(+) + succinate(2-) + NADPH ⇌ 4-oxobutanoate + H2O + NADP(+)  (intracellular)
   Genes: MetaCyc_GH0F_211_MONOMER

Subsystem: Alanine, aspartate and glutamate metabolism